Lysine biosynthesis in an organism or community that the file does not name
Subsystem of JX_bin_19_pep (JianfengLiu1/Biohydrogen_GEMs_iMeta), a genome-scale metabolic model of an organism or community that the file does not name. It holds 3 reactions and 1 gene.
The model file names no subsystems; reactions are grouped by the subsystem or pathway that their identifiers have in BiGG, VMH, KEGG or MetaCyc, so a group may be only a fragment of its pathway.

1. L-2,3,4,5-tetrahydrodipicolinate N2-acetyltransferase, EC 2.3.1.-, 2.3.1.89
   Acetyl-CoA + H2O + 2,3,4,5-Tetrahydrodipicolinate ⇌ CoA + N-Acetyl-L-2-amino-6-oxopimelate  (cytosol)

2. E N-acetyl-L,L-diaminopimelate aminotransferase, EC 2.6.1.-
   L-Glutamate + N-Acetyl-L-2-amino-6-oxopimelate ⇌ 2-Oxoglutarate + N6-Acetyl-LL-2,6-diaminoheptanedioate  (cytosol)
   Genes: JX_bin_19_GM000174

3. N-acetyl-L,L-diaminopimelate deacetylase, EC 3.5.1.47
   H2O + N6-Acetyl-LL-2,6-diaminoheptanedioate ⇌ LL-2,6-Diaminoheptanedioate + Acetate  (cytosol)